Organism: Saccharomyces cerevisiae
Category: Metabolite Pathway / Metabolic

## Reactions
1. Hydrogen Ion + Glycerone phosphate + NADPH => NADP + Glycerol 3-phosphate
2. (2E)-Hexadecenoyl-CoA + Glycerol 3-phosphate => Coenzyme A + 1-palmitoylglycerol 3-phosphate; catalysed by Glycerol-3-phosphate O-acyltransferase (GPT2, SCT1)
3. Palmityl-CoA + 1-palmitoylglycerol 3-phosphate => Coenzyme A + PA(12:0/16:1(11Z)); catalysed by oleoyl-CoA: lysophosphatidate acyltransferase (LOA1, ALE1, TGL4, SLC1, TGL5)
4. Transport: PA(12:0/16:1(11Z)) [Mitochondrial Outer Membrane] => PA(12:0/16:1(11Z)) [Inner Membrane]; transporter: Ups1/Mdm35p heterodimer (UPS1, MDM35)
5. Transport: PA(12:0/16:1(11Z)) [Endoplasmic Reticulum] => PA(12:0/16:1(11Z)) [Mitochondrial Outer Membrane]; transporter: ERMES COMPLEX (MMM1, MDM12, MDM10, MDM34)
6. Cytidine triphosphate + Hydrogen Ion + PA(12:0/16:1(11Z)) => Pyrophosphate + CDP-DG(12:0/16:1(11Z)); catalysed by Phosphatidate cytidylyltransferase (CDS1, TAM41); EC 2.7.7.41
7. Glycerol 3-phosphate + CDP-DG(12:0/16:1(11Z)) => Cytidine monophosphate + PGP(16:0/16:0) + Hydrogen Ion; catalysed by CDP-diacylglycerol--glycerol-3-phosphate 3-phosphatidyltransferase (PGS1); EC 2.7.8.5
8. Water + PGP(16:0/16:0) => PG(16:0/16:0) + Phosphate; catalysed by Phosphatidylglycerophosphatase GEP4, mitochondrial (GEP4); EC 3.1.3.27
9. PG(16:0/16:0) + CDP-DG(18:0/24:1(11Z)) => Cytidine monophosphate + CL(12:0/16:1(11Z)/18:0/24:1(11Z)) + Hydrogen Ion; catalysed by Cardiolipin synthase (CMP-forming) (CRD1); EC 2.7.8.41
10. CL(12:0/16:1(11Z)/18:0/24:1(11Z)) => CL(12:0/16:1(11Z)/18:0/24:1(11Z)) (the change is not specified)
11. CL(12:0/16:1(11Z)/18:0/24:1(11Z)) => 1-MLCL(0:0/16:0/16:0/16:0); catalysed by lipase Cldp1 (CENPK1137D_3078)
12. 1-MLCL(0:0/16:0/16:0/16:0) => 2-MLCL(16:0/16:0/16:0/0:0)
13. 2-MLCL(16:0/16:0/16:0/0:0) => 2-MLCL(16:0/16:0/16:0/0:0) (the change is not specified)
14. 2-MLCL(16:0/16:0/16:0/0:0) => CL(12:0/16:1(11Z)/18:0/24:1(11Z)); catalysed by transacylase Taz1p (CENPK1137D_1833)

## Proteins
Glycerol-3-phosphate O-acyltransferase 2 (GPT2, P36148); Glycerol-3-phosphate O-acyltransferase 1 (SCT1, P32784); acyl-CoA:lyso-phospholipid acyltransferase (ALE1, Q08548); Probable 1-acyl-sn-glycerol-3-phosphate acyltransferase (SLC1, P33333); Lipase 4 (TGL4, P36165); Lysophosphatidic acid:oleoyl-CoA acyltransferase 1 (LOA1, Q06508); Lipase 5 (TGL5, Q12043); CDP-diacylglycerol--glycerol-3-phosphate 3-phosphatidyltransferase (PGS1, P25578); Phosphatidate cytidylyltransferase, mitochondrial (TAM41, P53230); Phosphatidylglycerophosphatase GEP4, mitochondrial (GEP4, P38812); Protein UPS1, mitochondrial (UPS1, Q05776); Mitochondrial distribution and morphology protein 34 (MDM34, P53083); Phosphatidate cytidylyltransferase (CDS1, P38221); Mitochondrial distribution and morphology protein 35 (MDM35, O60200); Maintenance of mitochondrial morphology protein 1 (MMM1, P41800); Mitochondrial distribution and morphology protein 10 (MDM10, P18409); Mitochondrial distribution and morphology protein 12 (MDM12, Q92328); Cardiolipin synthase (CMP-forming) (CRD1, Q07560); lipase Cldp1 (CENPK1137D_3078, N1P9W4); transacylase Taz1p (CENPK1137D_1833, N1NWI7)

## Metabolites
(2E)-Hexadecenoyl-CoA; 1-MLCL(0:0/16:0/16:0/16:0); 1-palmitoylglycerol 3-phosphate; 2-MLCL(16:0/16:0/16:0/0:0); CDP-DG(12:0/16:1(11Z)); CDP-DG(18:0/24:1(11Z)); CL(12:0/16:1(11Z)/18:0/24:1(11Z)); Coenzyme A; Cytidine monophosphate; Cytidine triphosphate; Glycerol 3-phosphate; Glycerone phosphate; Hydrogen Ion; NADP; NADPH; PA(12:0/16:1(11Z)); PG(16:0/16:0); PGP(16:0/16:0); Palmityl-CoA; Phosphate; Pyrophosphate; Water

## Description
The biosynthesis of cardiolipin (CL) begins in the endoplasmic reticulum. Glycerone phosphate interacts with an NADPH resulting in the release of NADP and glycerol 3-phosphate. Glycerol 3-phosphate reacts with glycerol-3-phosphate O-acyltransferase resulting in the release of 1-acyl-sn-glycerol 3-phosphate (lysophosphatidic acid or LysoPA). The resulting compound reacts with an acyl-CoA via lysophosphatidate acyltransferase, resulting in the release of a phosphatidic acid (PA or 1,2-diacyl-sn-glycerol 3-phosphate). Phosphatidic acid is transported to the mitochondrial outer membrane. Once in, it gets transported into the mitochondrial inner membrane. The phosphatidic acid reacts with cytidine triphosphate through a phosphatidate cytidyltransferase resulting in the release of a CDP-diacylglycerol (CDP-DG). The resulting compound reacts with a glycerol 3-phosphate through a CDP-diacylglycerol-glycerol-3-phosphate 3-phosphatidyltransferase resulting in the release of cytidine monophosphate and phosphatidylglycerophosphate (PGP). PGP reacts with phosphatidylglycerophosphatase GEP4 resulting in the release of phosphatidylglycerol (PG). PG reacts with a CDP-DG through a cardiolipin synthase resulting in the release of CL and cytidine monophosphate. Cardiolipin remodelling begins with the removal of an acyl chain to form 1-monolysocardiolipin (1-MLCL) via the lipase Cld1p. This is followed by the enzyme Taz1p transferring an acyl chain from a phospholipid (e.g. phosphatidylcholine) to reform cardiolipin.

## References
PMID 8196651, PMID 7961476, PMID 15210723, PMID 7476212, PMID 8789261, PMID 9169874, PMID 11544256, PMID 8196765, PMID 24374639, PMID 7608137, PMID 1332308, PMID 8972579, PMID 8203164

Pathway: Cardiolipin Biosynthesis CL(12:0/16:1(11Z)/18:0/24:1(11Z)) (SMP0006540, PW007338)